CP015225 (sDiegoMart/coralme): Valine, leucine and isoleucine degradation
Organism: an organism or community that the file does not name
9 reactions and 7 genes.
The model file names no subsystems; reactions are grouped by the subsystem or pathway that their identifiers have in BiGG, VMH, KEGG or MetaCyc, so a group may be only a fragment of its pathway.

1. 2-oxoisovalerate dehydrogenase (acylating; 4-methyl-2-oxopentaoate) (OIVD1r), EC 1.2.1.-, 1.2.1.25, 1.2.4.4, 1.8.1.4, 2.3.1.168
   NAD+ + CoA + 4-Methyl-2-oxopentanoate -> NADH + CO2 + Isovaleryl-CoA  (cytosol)
   Genes: G_PA14_35530 and G_PA14_35520 and G_PA14_35500 and G_PA14_35490

2. 2-oxoisovalerate dehydrogenase (acylating; 3-methyl-2-oxobutanoate) (OIVD2), EC 1.2.1.25, 1.2.4.4, 1.8.1.4, 2.3.1.168
   NAD+ + CoA + 3-Methyl-2-oxobutanoate -> NADH + CO2 + Isobutyryl-CoA  (cytosol)
   Genes: G_PA14_35530 and G_PA14_35520 and G_PA14_35500 and G_PA14_35490

3. 2-oxoisovalerate dehydrogenase (acylating; 3-methyl-2-oxopentanoate) (OIVD3), EC 1.2.1.-, 1.2.1.25, 1.2.4.4, 1.8.1.4, 2.3.1.168
   NAD+ + CoA + (S)-3-Methyl-2-oxopentanoate -> NADH + CO2 + 2-Methylbutanoyl-CoA  (cytosol)
   Genes: G_PA14_35530 and G_PA14_35520 and G_PA14_35500 and G_PA14_35490

4. 2 Methylprop 2 enoyl CoA  2 Methylbut 2 enoyl CoA (ECOAH9ir), EC 4.2.1.17
   H2O + Trans-2-Methylbut-2-enoyl-CoA <-> (S)-3-Hydroxy-2-methylbutyryl-CoA  (cytosol)

5. 3 hydroxyacyl CoA dehydrogenase  2 Methylacetoacetyl CoA (HACD9), EC 1.1.1.178, 1.1.1.35
   NAD+ + (S)-3-Hydroxy-2-methylbutyryl-CoA <-> H+ + NADH + 2-Methyl-3-acetoacetyl-CoA  (cytosol)

6. 2-Methylacetyl-CoA thiolase (MACCOAT), EC 2.3.1.16, 2.3.1.9
   CoA + 2-Methyl-3-acetoacetyl-CoA -> Acetyl-CoA + Propanoyl-CoA  (cytosol)

7. Methylcrotonoyl-CoA carboxylase (MCCC), EC 6.4.1.4
   ATP + Bicarbonate + 3-Methylbut-2-enoyl-CoA -> ADP + Phosphate + H+ + 3-Methylglutaconyl-CoA  (cytosol)
   Genes: G_PA14_38460 and G_PA14_38480

8. Methylglutaconyl-CoA hydratase (MGCH), EC 4.2.1.18
   H2O + 3-Methylglutaconyl-CoA -> Hydroxymethylglutaryl CoA  (cytosol)
   Genes: G_PA14_38470

9. 3-hydroxyacyl-CoA dehydratase (3-hydroxyisobutyryl-CoA) (mitochondria) (ECOAH12), EC 4.2.1.17
   H2O + 2-Methylprop-2-enoyl-CoA -> (S)-3-Hydroxyisobutyryl-CoA  (cytosol)